Pentose phosphate pathway in Streptomyces albus J1074
Subsystem of KEGG-2 (Salb-GEM), a genome-scale metabolic model of Streptomyces albus J1074. It holds 29 reactions and 49 genes.

1. ATP:D-ribose 5-phosphotransferase, EC 2.7.1.15
   ATP + D-Ribose <=> ADP + D-Ribose 5-phosphate  (system)
   Genes: WP_003951980.1 or WP_015508035.1
   Note: Included by getKEGGModelFromOrganism (using HMMs)

2. ATP:D-ribose-5-phosphate diphosphotransferase, EC 2.7.6.1
   ATP + D-Ribose 5-phosphate <=> AMP + 5-Phospho-alpha-D-ribose 1-diphosphate  (system)
   Genes: WP_003950293.1
   Note: Included by getKEGGModelFromOrganism (using HMMs)

3. D-Ribose 1,5-phosphomutase, EC 5.4.2.2, 5.4.2.7
   alpha-D-Ribose 1-phosphate <=> D-Ribose 5-phosphate  (system)
   Genes: WP_015508239.1 or WP_015507215.1
   Note: Included by getKEGGModelFromOrganism (using HMMs)

4. sedoheptulose-7-phosphate:D-glyceraldehyde-3-phosphate glycolaldehyde transferase, EC 2.2.1.1
   D-Glyceraldehyde 3-phosphate + Sedoheptulose 7-phosphate <=> D-Ribose 5-phosphate + D-Xylulose 5-phosphate  (system)
   Genes: WP_003947452.1
   Note: Included by getKEGGModelFromOrganism (using HMMs)

5. D-Ribulose-5-phosphate 3-epimerase, EC 5.1.3.1
   D-Ribulose 5-phosphate <=> D-Xylulose 5-phosphate  (system)
   Genes: WP_003947007.1
   Note: Included by getKEGGModelFromOrganism (using HMMs)

6. D-xylulose 5-phosphate D-glyceraldehyde-3-phosphate-lyase (adding phosphate; acetyl-phosphate-forming), EC 4.1.2.9
   Orthophosphate + D-Xylulose 5-phosphate <=> H2O + D-Glyceraldehyde 3-phosphate + Acetyl phosphate  (system)
   Genes: WP_003951516.1
   Note: Included by getKEGGModelFromOrganism (using HMMs)

7. D-glyceraldehyde 3-phosphate:NADP+ oxidoreductase, EC 1.2.1.9, 1.2.1.90
   H2O + NADP+ + D-Glyceraldehyde 3-phosphate <=> NADPH + H+ + 3-Phospho-D-glycerate  (system)
   Genes: WP_003951171.1
   Note: Included by getKEGGModelFromOrganism (using HMMs)

8. D-glyceraldehyde-3-phosphate:NAD+ oxidoreductase, EC 1.2.1.90
   H2O + NAD+ + D-Glyceraldehyde 3-phosphate <=> NADH + H+ + 3-Phospho-D-glycerate  (system)
   Genes: WP_003951171.1
   Note: Included by getKEGGModelFromOrganism (using HMMs)

9. 2-deoxy-D-ribose-5-phosphate acetaldehyde-lyase (D-glyceraldehyde-3-phosphate-forming), EC 4.1.2.4
   2-Deoxy-D-ribose 5-phosphate <=> Acetaldehyde + D-Glyceraldehyde 3-phosphate  (system)
   Genes: WP_037629573.1
   Note: Included by getKEGGModelFromOrganism (using HMMs)

10. beta-D-fructose-1,6-bisphosphate D-glyceraldehyde-3-phosphate-lyase (glycerone-phosphate-forming), EC 4.1.2.13
   beta-D-Fructose 1,6-bisphosphate <=> Glycerone phosphate + D-Glyceraldehyde 3-phosphate  (system)
   Genes: WP_003949177.1 or WP_003949939.1
   Note: Included by getKEGGModelFromOrganism (using HMMs)

11. sedoheptulose-7-phosphate:D-glyceraldehyde-3-phosphate glyceronetransferase, EC 2.2.1.2
   D-Glyceraldehyde 3-phosphate + Sedoheptulose 7-phosphate <=> D-Erythrose 4-phosphate + beta-D-Fructose 6-phosphate  (system)
   Genes: WP_003947453.1
   Note: Included by getKEGGModelFromOrganism (using HMMs)

12. beta-D-Fructose 6-phosphate:D-glyceraldehyde-3-phosphate glycolaldehyde transferase, EC 2.2.1.1
   D-Glyceraldehyde 3-phosphate + beta-D-Fructose 6-phosphate <=> D-Xylulose 5-phosphate + D-Erythrose 4-phosphate  (system)
   Genes: WP_003947452.1
   Note: Included by getKEGGModelFromOrganism (using HMMs)

13. diphosphate:beta-D-fructose-6-phosphate 1-phosphotransferase, EC 2.7.1.90
   Diphosphate + beta-D-Fructose 6-phosphate <=> Orthophosphate + beta-D-Fructose 1,6-bisphosphate  (system)
   Genes: WP_003946794.1 or WP_003950939.1
   Note: Included by getKEGGModelFromOrganism (using HMMs)

14. ATP:D-fructose-6-phosphate 1-phosphotransferase, EC 2.7.1.11
   ATP + beta-D-Fructose 6-phosphate <=> ADP + beta-D-Fructose 1,6-bisphosphate  (system)
   Genes: WP_003946794.1 or WP_003950939.1 or WP_003952325.1
   Note: Included by getKEGGModelFromOrganism (using HMMs)

15. beta-D-Fructose 1,6-bisphosphate 1-phosphohydrolase, EC 3.1.3.11
   H2O + beta-D-Fructose 1,6-bisphosphate <=> Orthophosphate + beta-D-Fructose 6-phosphate  (system)
   Genes: WP_003948237.1
   Note: Included by getKEGGModelFromOrganism (using HMMs)

16. alpha-D-Glucose 6-phosphate ketol-isomerase, EC 5.3.1.9
   alpha-D-Glucose 6-phosphate <=> beta-D-Fructose 6-phosphate  (system)
   Genes: WP_003947453.1 or WP_015508056.1
   Note: Included by getKEGGModelFromOrganism (using HMMs)

17. 2-dehydro-3-deoxy-6-phospho-D-gluconate D-glyceraldehyde-3-phosphate-lyase (pyruvate-forming), EC 4.1.2.14, 4.1.2.55
   2-Dehydro-3-deoxy-6-phospho-D-gluconate <=> Pyruvate + D-Glyceraldehyde 3-phosphate  (system)
   Genes: WP_003947791.1
   Note: Included by getKEGGModelFromOrganism (using HMMs)

18. beta-D-Glucose:NAD+ 1-oxoreductase, EC 1.1.1.47
   NAD+ + beta-D-Glucose <=> NADH + H+ + D-Glucono-1,5-lactone  (system)
   Genes: WP_003951438.1 or WP_015506940.1 or WP_003947165.1 or WP_003951344.1 or WP_003948181.1 or WP_003947377.1 or WP_015506942.1 or WP_003948545.1 or WP_003950303.1 or WP_003947914.1 or WP_003948717.1 or WP_015506850.1 or WP_003947886.1 or WP_003949132.1 or WP_003946586.1 or WP_003946893.1 or WP_078485244.1 or WP_015508343.1 or WP_015507521.1 or WP_003951993.1
   Note: Included by getKEGGModelFromOrganism (using HMMs)

19. beta-D-Glucose:NADP+ 1-oxoreductase, EC 1.1.1.47
   NADP+ + beta-D-Glucose <=> NADPH + H+ + D-Glucono-1,5-lactone  (system)
   Genes: WP_003951438.1 or WP_015506940.1 or WP_003947165.1 or WP_003951344.1 or WP_003948181.1 or WP_003947377.1 or WP_015506942.1 or WP_003948545.1 or WP_003950303.1 or WP_003947914.1 or WP_003948717.1 or WP_015506850.1 or WP_003947886.1 or WP_003949132.1 or WP_003946586.1 or WP_003946893.1 or WP_078485244.1 or WP_015508343.1 or WP_015507521.1 or WP_003951993.1
   Note: Included by getKEGGModelFromOrganism (using HMMs)

20. ATP:2-dehydro-3-deoxy-D-gluconate 6-phosphotransferase, EC 2.7.1.45, 2.7.1.178
   ATP + 2-Dehydro-3-deoxy-D-gluconate <=> ADP + 2-Dehydro-3-deoxy-6-phospho-D-gluconate  (system)
   Genes: WP_018468310.1
   Note: Included by getKEGGModelFromOrganism (using HMMs)

21. ATP:D-Gluconate 6-phosphotransferase, EC 2.7.1.12
   ATP + D-Gluconic acid <=> ADP + 6-Phospho-D-gluconate  (system)
   Genes: WP_003947239.1
   Note: Included by getKEGGModelFromOrganism (using HMMs)

22. 6-phospho-D-gluconate:NADP+ 2-oxidoreductase (decarboxylating), EC 1.1.1.44, 1.1.1.351
   NADP+ + 6-Phospho-D-gluconate <=> NADPH + CO2 + H+ + D-Ribulose 5-phosphate  (system)
   Genes: WP_003946749.1 or WP_003949370.1
   Note: Included by getKEGGModelFromOrganism (using HMMs)

23. 6-phospho-D-gluconate:NAD+ 2-oxidoreductase (decarboxylating), EC 1.1.1.343, 1.1.1.351
   NAD+ + 6-Phospho-D-gluconate <=> NADH + CO2 + H+ + D-Ribulose 5-phosphate  (system)
   Genes: WP_003946749.1 or WP_003949370.1
   Note: Included by getKEGGModelFromOrganism (using HMMs)

24. 6-Phospho-D-glucono-1,5-lactone lactonohydrolase, EC 3.1.1.31
   H2O + D-Glucono-1,5-lactone 6-phosphate <=> 6-Phospho-D-gluconate  (system)
   Genes: WP_003947456.1 or WP_003952235.1
   Note: Included by getKEGGModelFromOrganism (using HMMs)

25. alpha-D-Glucose 6-phosphate ketol-isomerase, EC 5.1.3.15, 5.3.1.9
   alpha-D-Glucose 6-phosphate <=> beta-D-Glucose 6-phosphate  (system)
   Genes: WP_003947453.1 or WP_015508056.1
   Note: Included by getKEGGModelFromOrganism (using HMMs)

26. beta-D-glucose-6-phosphate:NADP+ 1-oxoreductase, EC 1.1.1.49, 1.1.1.363
   NADP+ + beta-D-Glucose 6-phosphate <=> NADPH + H+ + D-Glucono-1,5-lactone 6-phosphate  (system)
   Genes: WP_003947454.1 or WP_003952209.1
   Note: Included by getKEGGModelFromOrganism (using HMMs)

27. beta-D-glucose-6-phosphate:NAD+ 1-oxidoreductase, EC 1.1.1.363, 1.1.1.388
   NAD+ + beta-D-Glucose 6-phosphate <=> NADH + H+ + D-Glucono-1,5-lactone 6-phosphate  (system)
   Genes: WP_003947454.1 or WP_003952209.1
   Note: Included by getKEGGModelFromOrganism (using HMMs)

28. Deoxyribokinase, EC 2.7.1.15
   ADP + 2-Deoxy-D-ribose 5-phosphate <=> ATP + Deoxyribose  (system)
   Genes: WP_003951980.1 or WP_015508035.1
   Note: Included by getKEGGModelFromOrganism (using HMMs)

29. ATP:(R)-glycerate 2-phosphotransferase, EC 2.7.1.165
   ATP + D-Glycerate <=> ADP + 2-Phospho-D-glycerate  (system)
   Genes: WP_037630235.1 or WP_008415139.1
   Note: Included by getKEGGModelFromOrganism (using HMMs)